Pathway: Lysine biosynthesis - Lacticaseibacillus paracasei subsp. paracasei 8700:2
KEGG pathway lpi00300
Organism: Lacticaseibacillus paracasei subsp. paracasei 8700:2 (Prokaryotes > Bacteria > Bacilli > Lacticaseibacillus)
Derived from the reference map by orthology, which does not show that the pathway is active here.
Class: Metabolism > Amino acid metabolism

Lysine biosynthesis, acetyl-DAP pathway, aspartate => lysine (module M00525, complete in this genome):
1. L-Aspartate => 4-Phospho-L-aspartate. ATP + L-Aspartate <=> ADP + 4-Phospho-L-aspartate (R00480, EC 2.7.2.4). Catalysed by aspartate kinase: LBPG_01645, LBPG_02073.
2. 4-Phospho-L-aspartate => L-Aspartate 4-semialdehyde. L-Aspartate 4-semialdehyde + Orthophosphate + NADP+ <=> 4-Phospho-L-aspartate + NADPH + H+ (R02291, EC 1.2.1.11). Catalysed by aspartate-semialdehyde dehydrogenase: LBPG_01647.
3. L-Aspartate 4-semialdehyde => (2S,4S)-4-Hydroxy-2,3,4,5-tetrahydrodipicolinate. L-Aspartate 4-semialdehyde + Pyruvate <=> (2S,4S)-4-Hydroxy-2,3,4,5-tetrahydrodipicolinate + H2O (R10147, EC 4.3.3.7). Catalysed by 4-hydroxy-tetrahydrodipicolinate synthase: LBPG_01641, LBPG_01305.
4. (2S,4S)-4-Hydroxy-2,3,4,5-tetrahydrodipicolinate => 2,3,4,5-Tetrahydrodipicolinate. 2,3,4,5-Tetrahydrodipicolinate + NAD+ + H2O <=> (2S,4S)-4-Hydroxy-2,3,4,5-tetrahydrodipicolinate + NADH + H+ (R04198, EC 1.17.1.8). Catalysed by 4-hydroxy-tetrahydrodipicolinate reductase: LBPG_01640. Alternatively: 2,3,4,5-Tetrahydrodipicolinate + NADP+ + H2O <=> (2S,4S)-4-Hydroxy-2,3,4,5-tetrahydrodipicolinate + NADPH + H+ (R04199, EC 1.17.1.8). Catalysed by 4-hydroxy-tetrahydrodipicolinate reductase: LBPG_01640.
5. 2,3,4,5-Tetrahydrodipicolinate => N-Acetyl-L-2-amino-6-oxopimelate. 2,3,4,5-Tetrahydrodipicolinate + Acetyl-CoA + H2O <=> N-Acetyl-L-2-amino-6-oxopimelate + CoA (R04364, EC 2.3.1.89). Catalysed by tetrahydrodipicolinate N-acetyltransferase: LBPG_01643.
6. N-Acetyl-L-2-amino-6-oxopimelate => N6-Acetyl-LL-2,6-diaminoheptanedioate. N6-Acetyl-LL-2,6-diaminoheptanedioate + 2-Oxoglutarate <=> N-Acetyl-L-2-amino-6-oxopimelate + L-Glutamate (R04467, EC 2.6.1.-). Catalysed by aminotransferase: LBPG_02078, LBPG_02969.
7. N6-Acetyl-LL-2,6-diaminoheptanedioate <=> LL-2,6-Diaminoheptanedioate. N6-Acetyl-LL-2,6-diaminoheptanedioate + H2O <=> Acetate + LL-2,6-Diaminoheptanedioate (R02733, EC 3.5.1.47). Catalysed by N-acetyldiaminopimelate deacetylase: LBPG_01642.
8. LL-2,6-Diaminoheptanedioate <=> meso-2,6-Diaminoheptanedioate (R02735, EC 5.1.1.7). Catalysed by diaminopimelate epimerase: LBPG_01646.
9. meso-2,6-Diaminoheptanedioate => L-Lysine. meso-2,6-Diaminoheptanedioate <=> L-Lysine + CO2 (R00451, EC 4.1.1.20). Catalysed by diaminopimelate decarboxylase: LBPG_01644.

Further reactions:
  2-Oxoadipate <=> L-2-Aminoadipate. L-2-Aminoadipate + 2-Oxoglutarate <=> 2-Oxoadipate + L-Glutamate (R01939, EC 2.6.1.39). Catalysed by 2-aminoadipate transaminase: LBPG_01214.
  N-Succinyl-LL-2,6-diaminoheptanedioate => LL-2,6-Diaminoheptanedioate. N-Succinyl-LL-2,6-diaminoheptanedioate + H2O <=> Succinate + LL-2,6-Diaminoheptanedioate (R02734, EC 3.5.1.18). Catalysed by succinyl-diaminopimelate desuccinylase: LBPG_00643, LBPG_01066.
  meso-2,6-Diaminoheptanedioate => UDP-N-acetylmuramoyl-L-alanyl-gamma-D-glutamyl-meso-2,6-diaminopimelate. ATP + UDP-N-acetylmuramoyl-L-alanyl-D-glutamate + meso-2,6-Diaminoheptanedioate <=> ADP + Orthophosphate + UDP-N-acetylmuramoyl-L-alanyl-gamma-D-glutamyl-meso-2,6-diaminopimelate (R02788, EC 6.3.2.13). Catalysed by UDP-N-acetylmuramoyl-L-alanyl-D-glutamate--2,6-diaminopimelate ligase: LBPG_01782.
  UDP-N-acetylmuramoyl-L-alanyl-gamma-D-glutamyl-meso-2,6-diaminopimelate => UDP-N-acetylmuramoyl-L-alanyl-D-glutamyl-6-carboxy-L-lysyl-D-alanyl-D-alanine. ATP + UDP-N-acetylmuramoyl-L-alanyl-gamma-D-glutamyl-meso-2,6-diaminopimelate + D-Alanyl-D-alanine <=> ADP + Orthophosphate + UDP-N-acetylmuramoyl-L-alanyl-D-glutamyl-6-carboxy-L-lysyl-D-alanyl-D-alanine (R04617, EC 6.3.2.10). Catalysed by UDP-N-acetylmuramoyl-tripeptide--D-alanyl-D-alanine ligase: LBPG_01125.
  L-Homoserine <=> L-Aspartate 4-semialdehyde. L-Homoserine + NAD+ <=> L-Aspartate 4-semialdehyde + NADH + H+ (R01773, EC 1.1.1.3). Catalysed by homoserine dehydrogenase: LBPG_02072.
  L-Homoserine <=> L-Aspartate 4-semialdehyde. L-Homoserine + NADP+ <=> L-Aspartate 4-semialdehyde + NADPH + H+ (R01775, EC 1.1.1.3). Catalysed by homoserine dehydrogenase: LBPG_02072.

Modules complete in this genome:
  Lysine biosynthesis, acetyl-DAP pathway, aspartate => lysine (M00525)
